beta-Alanine metabolism - Paenibacillus sp. FSL R5-0345
KEGG pathway paef00410
Organism: Paenibacillus sp. FSL R5-0345 (Prokaryotes > Bacteria > Bacilli > Paenibacillus)
Derived from the reference map by orthology, which does not show that the pathway is active here.
Class: Metabolism > Metabolism of other amino acids

[Pyrimidine degradation, uracil => beta-alanine, thymine => 3-aminoisobutanoate (module M00046, complete in this genome)]
1) Uracil <=> 5,6-Dihydrouracil. 5,6-Dihydrouracil + NAD+ <=> Uracil + NADH + H+ (R00977, EC 1.3.1.1). Catalysed by dihydropyrimidine dehydrogenase (NAD+) subunit PreT: R50345_29310; dihydropyrimidine dehydrogenase (NAD+) subunit PreA: R50345_29305.
2) 5,6-Dihydrouracil <=> 3-Ureidopropionate. 5,6-Dihydrouracil + H2O <=> 3-Ureidopropionate (R02269, EC 3.5.2.2). Catalysed by dihydropyrimidinase: R50345_29300.
3) 3-Ureidopropionate <=> beta-Alanine. 3-Ureidopropionate + H2O <=> beta-Alanine + CO2 + Ammonia (R00905, EC 3.5.1.6). Catalysed by beta-ureidopropionase / N-carbamoyl-L-amino-acid hydrolase: R50345_01315.
4) New starting compound: Thymine => (R)-5,6-Dihydrothymine. (R)-5,6-Dihydrothymine + NAD+ <=> Thymine + NADH + H+ (R11026, EC 1.3.1.1). Catalysed by dihydropyrimidine dehydrogenase (NAD+) subunit PreT: R50345_29310; dihydropyrimidine dehydrogenase (NAD+) subunit PreA: R50345_29305.
5) (R)-5,6-Dihydrothymine => (R)-3-Ureidoisobutyrate. (R)-5,6-Dihydrothymine + H2O <=> (R)-3-Ureidoisobutyrate (R03055, EC 3.5.2.2). Catalysed by dihydropyrimidinase: R50345_29300.
6) (R)-3-Ureidoisobutyrate => (R)-3-Amino-2-methylpropanoate. (R)-3-Ureidoisobutyrate + H2O <=> (R)-3-Amino-2-methylpropanoate + CO2 + Ammonia (R04666, EC 3.5.1.6). Catalysed by beta-ureidopropionase / N-carbamoyl-L-amino-acid hydrolase: R50345_01315.

[Further reactions]
* 3-Oxopropanoate => Acetyl-CoA. 3-Oxopropanoate + CoA + NAD+ <=> Acetyl-CoA + CO2 + NADH + H+ (R00705, EC 1.2.1.18, 1.2.1.27). Catalysed by malonate-semialdehyde dehydrogenase (acetylating) / methylmalonate-semialdehyde dehydrogenase: R50345_29325.
* 3-Oxopropanoate => Acetyl-CoA. 3-Oxopropanoate + CoA + NADP+ <=> Acetyl-CoA + CO2 + NADPH + H+ (R00706, EC 1.2.1.18). Catalysed by malonate-semialdehyde dehydrogenase (acetylating) / methylmalonate-semialdehyde dehydrogenase: R50345_29325.
* beta-Alanine => Pantothenate. ATP + (R)-Pantoate + beta-Alanine <=> AMP + Diphosphate + Pantothenate (R02473, EC 6.3.2.1). Catalysed by pantoate--beta-alanine ligase: R50345_20590.
* L-Aspartate => beta-Alanine. L-Aspartate <=> beta-Alanine + CO2 (R00489, EC 4.1.1.11). Catalysed by aspartate 1-decarboxylase: R50345_20585.
* 3-Aminopropanal => beta-Alanine. 3-Aminopropanal + NAD+ + H2O <=> beta-Alanine + NADH + H+ (R00904, EC 1.2.1.3). Catalysed by aldehyde dehydrogenase (NAD+): R50345_29465.
* 4-Aminobutyraldehyde => 4-Aminobutanoate. 4-Aminobutyraldehyde + NAD+ + H2O <=> 4-Aminobutanoate + NADH + H+ (R02549, EC 1.2.1.3). Catalysed by aldehyde dehydrogenase (NAD+): R50345_29465.

[Modules complete in this genome]
* Pyrimidine degradation, uracil => beta-alanine, thymine => 3-aminoisobutanoate (M00046)
